AGORA2 Staphylococcus aureus D30: Nucleotide interconversion
Organism: Staphylococcus aureus D30
64 reactions and 29 genes.

1. 2,3-Cyclic UMP 3-nucleotidohydrolase (23PDE2), EC 3.1.4.16
   2,3-cyclic UMP(1-) + H2O => 3-UMP(2-) + H+  (cytosol)
   Genes: SAD30_RS11545 or SAD30_RS16395

2. 2,3-Cyclic CMP 3-nucleotidohydrolase (23PDE4), EC 3.1.4.16
   2,3-Cyclic CMP + H2O => 3-cmp + H+  (cytosol)
   Genes: SAD30_RS11545 or SAD30_RS16395

3. 2,3-Cyclic AMP 3-nucleotidohydrolase (23PDE7), EC 3.1.4.16
   2,3-Cyclic AMP + H2O => 3-AMP(2-) + H+  (cytosol)
   Genes: SAD30_RS11545 or SAD30_RS16395

4. 2,3-Cyclic GMP 3-nucleotidohydrolase (23PDE9), EC 3.1.4.16
   2,3-Cyclic GMP + H2O => 3-GMP + H+  (cytosol)
   Genes: SAD30_RS11545 or SAD30_RS16395

5. Adenylate Kinase (ADK1), EC 2.7.4.3
   AMP + ATP <=> 2 ADP  (cytosol)
   Genes: 455227.3.447_17.peg

6. adenylate kinase (Inorganic triphosphate) (ADK2), EC 2.7.4.3
   AMP + triphosphate(5-) <=> ADP + Diphosphate  (cytosol)
   Genes: SAD30_RS07455

7. Adentylate Kinase (GTP) (ADK3), EC 2.7.4.10, 2.7.4.4
   AMP + GTP <=> ADP + GDP  (cytosol)
   Genes: 455227.3.447_17.peg

8. Adenylate Cyclase (ADNCYC), EC 4.6.1.1
   ATP => 3,5-cyclic AMP(1-) + Diphosphate  (cytosol)
   Genes: SAD30_RS11455 or SAD30_RS11455

9. ADPribose Diphosphatase (ADPRDP), EC 3.6.1.13
   ADPribose + H2O => AMP + 2 H+ + alpha-D-Ribose 5-phosphate  (cytosol)
   Genes: SAD30_RS10200

10. 3, 5-Bisphosphate Nucleotidase (BPNT), EC 3.1.3.7, 3.1.3.97
   H2O + adenosine 3,5-bismonophosphate(4-) => AMP + phosphate  (cytosol)

11. ATPcytidine 5-Phosphotransferase (CYTDK1), EC 2.7.1.213, 2.7.1.48
   ATP + Cytidine => ADP + CMP + H+  (cytosol)
   Genes: SAD30_RS07940

12. cytidine kinase (GTP) (CYTDK2), EC 2.7.1.213, 2.7.1.48
   Cytidine + GTP => CMP + GDP + H+  (cytosol)
   Genes: SAD30_RS07940

13. Cytidylate Kinase (CMP) (CYTK1), EC 2.7.4.14, 2.7.4.25
   ATP + CMP <=> ADP + CDP  (cytosol)
   Genes: SAD30_RS09790

14. adenylate kinase (CTP) (ADK5)
   AMP + CTP <=> ADP + CDP  (cytosol)
   Genes: 455227.3.447_17.peg

15. Nucleoside-Diphosphate Kinase (ATP:CDP) (NDPK3), EC 2.7.4.6
   ATP + CDP <=> ADP + CTP  (cytosol)
   Genes: SAD30_RS09745

16. ribonucleoside-triphosphate reductase (CTP) (RNTR3), EC 1.17.4.2
   CTP + Reduced thioredoxin => dCTP + H2O + Oxidized thioredoxin  (cytosol)
   Genes: SAD30_RS10830

17. adenylate kinase (dCTP) (ADK8)
   AMP + dCTP <=> ADP + dCDP  (cytosol)
   Genes: 455227.3.447_17.peg

18. Cytidylate Kinase (dCMP) (CYTK2), EC 2.7.4.13, 2.7.4.14, 2.7.4.25
   ATP + dCMP <=> ADP + dCDP  (cytosol)
   Genes: SAD30_RS09790

19. Nucleoside-Diphosphate Kinase (ATP:dCDP) (NDPK7), EC 2.7.4.6
   ATP + dCDP <=> ADP + dCTP  (cytosol)
   Genes: SAD30_RS09745

20. Ribonucleoside-Diphosphate Reductase (CDP) (RNDR3), EC 1.17.4.1
   CDP + Reduced thioredoxin => dCDP + H2O + Oxidized thioredoxin  (cytosol)
   Genes: SAD30_RS12250 and SAD30_RS12245 and SAD30_RS03760

21. Deoxyuridine Kinase (ATP:Deoxyuridine) (DURIK1), EC 2.7.1.145, 2.7.1.21
   ATP + Deoxyuridine => ADP + dUMP + H+  (cytosol)
   Genes: SAD30_RS10970

22. Thymidylate Synthase (TMDS), EC 2.1.1.45
   dUMP + 5,10-Methylenetetrahydrofolate => 7,8-Dihydrofolate + dTMP  (cytosol)
   Genes: 455227.3.2560_20.peg

23. DTMP Kinase (DTMPK), EC 2.7.4.12, 2.7.4.13, 2.7.4.9
   ATP + dTMP => ADP + dTDP  (cytosol)
   Genes: SAD30_RS14350

24. adenylate kinase (dTTP) (ADK10)
   AMP + dTTP <=> ADP + dTDP  (cytosol)
   Genes: 455227.3.447_17.peg

25. Nucleoside-Diphosphate Kinase (ATP:dTDP) (NDPK4), EC 2.7.4.6
   ATP + dTDP <=> ADP + dTTP  (cytosol)
   Genes: SAD30_RS09745

26. Deoxyuridine Phosphorylase (DURIPP), EC 2.4.2.1, 2.4.2.2, 2.4.2.3, 2.4.2.4
   Deoxyuridine + phosphate <=> 2-Deoxy-D-ribose 1-phosphate + uracil  (cytosol)
   Genes: (SAD30_RS13470 or SAD30_RS14965) or SAD30_RS10890

27. Nucleoside-Diphosphate Kinase (ATP:GDP) (NDPK1), EC 2.7.4.6
   ATP + GDP <=> ADP + GTP  (cytosol)
   Genes: SAD30_RS09745

28. Nucleoside-Diphosphate Kinase (ATP:UDP) (NDPK2), EC 2.7.4.6
   ATP + UDP <=> ADP + UTP  (cytosol)
   Genes: 455227.3.990_16.peg

29. CTP Synthase (NH3) (CTPS1), EC 6.3.4.2
   ATP + Ammonium + UTP => ADP + CTP + 2 H+ + phosphate  (cytosol)
   Genes: SAD30_RS10930

30. UTPcytidine 5-phosphotransferase (CYTDK4), EC 2.7.1.48
   Cytidine + UTP => CMP + H+ + UDP  (cytosol)
   Genes: SAD30_RS07940

31. ribonucleoside-triphosphate reductase (UTP) (RNTR4), EC 1.17.4.2
   Reduced thioredoxin + UTP => dUTP + H2O + Oxidized thioredoxin  (cytosol)
   Genes: SAD30_RS10830

32. adenylate kinase (dUTP) (ADK11)
   AMP + dUTP <=> ADP + dUDP  (cytosol)
   Genes: 455227.3.447_17.peg

33. Nucleoside-Diphosphate Kinase (ATP:dUDP) (NDPK6), EC 2.7.4.6
   ATP + dUDP <=> ADP + dUTP  (cytosol)
   Genes: SAD30_RS09745

34. Uridine triphosphate:AMP phosphotransferase (UTPATPT), EC 2.7.4.10
   AMP + UTP <=> ADP + UDP  (cytosol)
   Genes: 455227.3.447_17.peg

35. 5-Nucleotidase (AMP) (NTD7), EC 3.1.3.5
   AMP + H2O => Adenosine + phosphate  (cytosol)
   Genes: SAD30_RS11975

36. Purine-Nucleoside Phosphorylase (Adenosine) (PUNP1), EC 2.4.2.1
   Adenosine + phosphate <=> Adenine + alpha-D-Ribose 1-phosphate  (cytosol)
   Genes: SAD30_RS13470 or SAD30_RS14965

37. Purine-Nucleoside Phosphorylase (Xanthosine) (PUNP7), EC 2.4.2.-, 2.4.2.1
   phosphate + xanthosine <=> alpha-D-Ribose 1-phosphate + Xanthine  (cytosol)
   Genes: SAD30_RS13470 or SAD30_RS14965

38. Ribonucleoside-Diphosphate Reductase (ADP) (RNDR1), EC 1.17.4.1
   ADP + Reduced thioredoxin => dADP + H2O + Oxidized thioredoxin  (cytosol)
   Genes: SAD30_RS03760 and SAD30_RS12245 and SAD30_RS12250

39. adenylate kinase (dATP) (ADK7)
   AMP + dATP <=> ADP + dADP  (cytosol)
   Genes: 455227.3.447_17.peg

40. guanylate kinase (GMPdATP) (GK2), EC 2.7.4.8
   dATP + GMP <=> dADP + GDP  (cytosol)
   Genes: SAD30_RS06165

41. Nucleoside-Diphosphate Kinase (ATP:dADP) (NDPK8), EC 2.7.4.6
   ATP + dADP <=> ADP + dATP  (cytosol)
   Genes: SAD30_RS09745

42. ATP:AMP Phosphotransferase Ec:2.7.4.11 (r0345)
   ATP + dAMP(2-) <=> ADP + dADP  (cytosol)
   Genes: SAD30_RS07455

43. Ribonucleoside-Diphosphate Reductase (GDP) (RNDR2), EC 1.17.4.1
   GDP + Reduced thioredoxin => dGDP + H2O + Oxidized thioredoxin  (cytosol)
   Genes: SAD30_RS03760 and SAD30_RS12250 and SAD30_RS12245

44. adenylate kinase (dGTP) (ADK9)
   AMP + dGTP <=> ADP + dGDP  (cytosol)
   Genes: 455227.3.447_17.peg

45. Deoxyguanylate Kinase (dGMP:ATP) (DGK1), EC 2.7.4.12, 2.7.4.13, 2.7.4.8
   ATP + dGMP <=> ADP + dGDP  (cytosol)
   Genes: SAD30_RS06165

46. Nucleoside-Diphosphate Kinase (ATP:dGDP) (NDPK5), EC 2.7.4.6
   ATP + dGDP <=> ADP + dGTP  (cytosol)
   Genes: SAD30_RS09745

47. Ribonucleoside-Diphosphate Reductase (UDP) (RNDR4), EC 1.17.4.1
   Reduced thioredoxin + UDP => dUDP + H2O + Oxidized thioredoxin  (cytosol)
   Genes: SAD30_RS12250 and SAD30_RS12245 and SAD30_RS03760

48. ribonucleoside-triphosphate reductase (ATP) (RNTR1), EC 1.17.4.2
   ATP + Reduced thioredoxin => dATP + H2O + Oxidized thioredoxin  (cytosol)
   Genes: SAD30_RS10830

49. ribonucleoside-triphosphate reductase (GTP) (RNTR2), EC 1.17.4.2
   GTP + Reduced thioredoxin => dGTP + H2O + Oxidized thioredoxin  (cytosol)
   Genes: SAD30_RS10830

50. Thymidine Kinase (ATP:Thymidine) (TMDK1), EC 2.7.1.145, 2.7.1.21
   ATP + Thymidine => ADP + dTMP + H+  (cytosol)
   Genes: SAD30_RS10970

51. uridylate kinase (UMP) (URIDK1), EC 2.7.4.22
   ATP + UMP => ADP + UDP  (cytosol)

52. Adenylosuccinate Synthase (ADSS), EC 6.3.4.4
   L-aspartate + GTP + IMP => N6-(1,2-Dicarboxyethyl)-AMP + GDP + 2 H+ + phosphate  (cytosol)
   Genes: 455227.3.1470.peg

53. ITPcytidine 5-phosphotransferase (CYTDK3), EC 2.7.4.14
   Cytidine + ITP(3-) => CMP + H+ + IDP(3-)  (cytosol)
   Genes: SAD30_RS09790

54. Nucleoside-Diphosphate Kinase (ATP:IDP) (NDPK9), EC 2.7.4.6
   ATP + IDP(3-) <=> ADP + ITP(3-)  (cytosol)
   Genes: SAD30_RS09745

55. Deoxyadenosine Kinase (DADNK), EC 2.7.1.145, 2.7.1.74, 2.7.1.76
   ATP + 2-deoxyadenosine => ADP + dAMP(2-) + H+  (cytosol)
   Genes: (SAD30_RS12650 or SAD30_RS12645) and (SAD30_RS12645 or SAD30_RS12650)

56. 5-Nucleotidase (dAMP) (NTD6), EC 3.1.3.5, 3.1.3.89
   dAMP(2-) + H2O => 2-deoxyadenosine + phosphate  (cytosol)
   Genes: SAD30_RS11975

57. Guanylate Kinase (GMP:ATP) (GK1), EC 2.7.4.8
   ATP + GMP <=> ADP + GDP  (cytosol)
   Genes: SAD30_RS06165

58. GMP Reductase (GMPR), EC 1.7.1.7
   GMP + 2 H+ + NADPH => IMP + NADP+ + Ammonium  (cytosol)
   Genes: 455227.3.12.peg

59. IMP Dehydrogenase (IMPD), EC 1.1.1.205
   H2O + IMP + NAD+ => H+ + NADH + Xanthosine 5-phosphate  (cytosol)
   Genes: 455227.3.862_19.peg

60. GMP Synthase (GMPS2), EC 6.3.5.2
   ATP + L-glutamine + H2O + Xanthosine 5-phosphate => AMP + L-glutamate + GMP + 2 H+ + Diphosphate  (cytosol)
   Genes: 455227.3.863_17.peg

61. 5-Nucleotidase (GMP) (NTD9), EC 3.1.3.5
   GMP + H2O => Guanosine + phosphate  (cytosol)
   Genes: SAD30_RS11975

62. 5-Nucleotidase (XMP) (NTD10), EC 3.1.3.5
   H2O + Xanthosine 5-phosphate => phosphate + xanthosine  (cytosol)
   Genes: SAD30_RS11975

63. 5-Nucleotidase (dGMP) (NTD8), EC 3.1.3.5, 3.1.3.89
   dGMP + H2O => Deoxyguanosine + phosphate  (cytosol)
   Genes: SAD30_RS11975

64. ATP:Deoxyguanosine 5-Phosphotransferase (r0456), EC 2.7.1.113
   ATP + Deoxyguanosine => ADP + dGMP + H+  (cytosol)
   Genes: (SAD30_RS12650 or SAD30_RS12645) and (SAD30_RS12650 or SAD30_RS12645)

Genes: SAD30_RS11545, SAD30_RS16395, 455227.3.447_17.peg, SAD30_RS07455, SAD30_RS11455, SAD30_RS10200, 455227.3.1470.peg, SAD30_RS10930, SAD30_RS07940, SAD30_RS09790, SAD30_RS12650, SAD30_RS12645, SAD30_RS06165, SAD30_RS14350, SAD30_RS10970, SAD30_RS13470, SAD30_RS14965, SAD30_RS10890, 455227.3.12.peg, 455227.3.863_17.peg, 455227.3.862_19.peg, SAD30_RS09745, 455227.3.990_16.peg, SAD30_RS11975, SAD30_RS03760, SAD30_RS12245, SAD30_RS12250, SAD30_RS10830, 455227.3.2560_20.peg